Pseudomonas_aeruginosa_PAO1_SEED_model (cdanielmachado/carveme_paper): Biotin metabolism
Organism: Pseudomonas aeruginosa PAO1
6 reactions and 7 genes.
The model file names no subsystems; reactions are grouped by the subsystem or pathway that their identifiers have in BiGG, VMH, KEGG or MetaCyc, so a group may be only a fragment of its pathway.

- Biotinyl-5-AMP + Apo-[carboxylase] ⇌ AMP + H+ + Holo-[carboxylase] in the cytosol_0. Biotinyl-5'-AMP:apo-[carboxylase] ligase (AMP-forming) (EC 6.3.4.10, 6.3.4.11, 6.3.4.15), encoded by PA0494 or PA2167.
- PPi + Biotinyl-5-AMP → ATP + BIOT in the cytosol_0. Biotin:CoA ligase (AMP-forming) (EC 6.2.1.11, 6.3.4.10, 6.3.4.11), encoded by PA0494 or PA2167.
- H2O + Biocytin ⇌ L-Lysine + BIOT in the cytosol_0. N6-D-Biotinyl-L-lysine amidohydrolase (EC 3.5.1.12), encoded by PA5390 or argE [NP_253893.1] or PA5390 [NP_254077.1] or argE [PA5206].
- L-Alanine + H+ + Pimeloyl-CoA → CoA + CO2 + 8-Amino-7-oxononanoate in the cytosol_0. 6 Carboxyhexanoyl CoA L alanine C carboxyhexanoyltransferase decarboxylating (EC 2.3.1.47), encoded by bioF [NP_249192.1] or bioF [PA0501].
- S-Adenosyl-L-methionine + 8-Amino-7-oxononanoate ⇌ 7-8-Diaminononanoate + S-Adenosyl-4-methylthio-2-oxobutanoate in the cytosol_0. S-Adenosyl-L-methionine:8-amino-7-oxononanoate aminotransferase (EC 2.6.1.62), encoded by bioA [PA0420].
- ATP + CO2 + 7-8-Diaminononanoate → ADP + Phosphate + 3 H+ + Dethiobiotin in the cytosol_0. 7,8-Diaminononanoate:carbon-dioxide cyclo-ligase (EC 6.3.3.3), encoded by bioD [PA0504].

Genes: PA0494, PA2167, PA5390, argE, bioA, bioD, bioF